One subsystem of AGORA2 Bacteroides caccae CL03T12C61, a genome-scale metabolic model of Bacteroides caccae CL03T12C61, version 2.01: 3 reactions and 6 genes.

- (R)-Acetoin + CoA + NAD+ <=> Acetaldehyde + Acetyl-CoA + H+ + NADH in the cytosol. acetoin dehydrogenase complex (EC 2.3.1.190), encoded by HMPREF1061_RS15745 and HMPREF1061_RS15740 and HMPREF1061_RS15740 and HMPREF1061_RS15755.
- ATP + Butyrate <=> ADP + Butanoyl phosphate in the cytosol. Butyrate kinase, reversible (EC 2.7.2.7), encoded by HMPREF1061_RS00345 or buk [WP_005683004.1].
- Butanoyl-CoA + phosphate <=> Butanoyl phosphate + CoA in the cytosol. Phosphate butyryltransferase (EC 2.3.1.19), encoded by HMPREF1061_RS00340.

Genes: HMPREF1061_RS15745, HMPREF1061_RS15740, HMPREF1061_RS15755, HMPREF1061_RS00345, buk, HMPREF1061_RS00340

Subsystem: Butanoate metabolism